One subsystem of Path2Models BMID000000142266, a genome-scale metabolic model of Halothece sp. (strain PCC 7418): 7 reactions and 14 genes.
The model assigns no subsystems; reactions are grouped by the KEGG pathway of their KEGG reaction, so a group may be only a fragment of its pathway. Arrows are two-way because the pipeline did not curate directions.

- 2 H(+) + NADH(2-) + succinate(2-) <-> 4-oxobutanoate + H2O + NAD(+) in the intracellular. Succinate-semialdehyde:NAD+ oxidoreductase (EC 1.2.1.16, 1.2.1.24), encoded by PCC7418_2705.
- H(+) + NADH(2-) + butanoyl-CoA <-> butanal + CoA + NAD(+) in the intracellular. butanal:NAD+ oxidoreductase (CoA-acylating) (EC 1.2.1.10, 1.2.1.57), encoded by PCC7418_0532.
- 2 H(+) + succinate(2-) + NADPH <-> 4-oxobutanoate + H2O + NADP(+) in the intracellular. Succinate-semialdehyde:NADP+ oxidoreductase (EC 1.2.1.16, 1.2.1.79), encoded by PCC7418_2705.
- succinate(2-) + Ubiquinone <-> Ubiquinol + fumarate(2-) in the intracellular. Succinate:ubiquinone oxidoreductase (EC 1.3.5.1), encoded by PCC7418_2293 or PCC7418_2294 or PCC7418_2301.
- H(+) + 2 pyruvate <-> CO(2) + 2-acetyllactate in the intracellular. pyruvate:pyruvate acetaldehydetransferase (decarboxylating) (EC 2.2.1.6, 4.1.3.18), encoded by PCC7418_2706 or PCC7418_3486 or PCC7418_3762.
- H(+) + CO(2) + reduced ferredoxin + acetyl-CoA(4-) <-> CoA + oxidized ferredoxin + pyruvate in the intracellular. pyruvate:ferredoxin 2-oxidoreductase (CoA-acetylating) (EC 1.2.7.-, 1.2.7.1), encoded by PCC7418_0534 or PCC7418_1119 or PCC7418_2673 or PCC7418_3465 or PCC7418_3756 or PCC7418_0566.
- CoA + pyruvate <-> acetyl-CoA(4-) + formate in the intracellular. Acetyl-CoA:formate C-acetyltransferase (EC 1.97.1.4, 2.3.1.54), encoded by PCC7418_0534 or PCC7418_1119 or PCC7418_2673 or PCC7418_3465 or PCC7418_3756.

Subsystem: Butanoate metabolism